Propanoate metabolism in Staphylococcus aureus A8819
Subsystem of AGORA2 Staphylococcus aureus A8819, a genome-scale metabolic model of Staphylococcus aureus A8819, version 2.01. It holds 5 reactions and 7 genes.

1. Acetoacetyl Coenzyme A:Acetate Coa-Transferase, EC 6.2.1.16
   Acetoacetate + ATP + CoA => Acetoacetyl-CoA + AMP + Diphosphate  (cytosol)
   Genes: unknown gene and (SMAG_RS14995 or SMAG_RS07695 or SMAG_RS07965)

2. 2-Oxobutanoate formate lyase, EC 2.3.1.54
   2-Oxobutanoate + CoA => Formate + Propanoyl-CoA  (cytosol)
   Genes: SMAG_RS07925

3. Phosphate acetyltransferase, EC 2.3.1.8
   phosphate + Propanoyl-CoA => CoA + Propanoyl phosphate  (cytosol)
   Genes: SMAG_RS15060

4. Propionate kinase, EC 2.7.2.1
   ADP + Propanoyl phosphate <=> ATP + Propionate  (cytosol)
   Genes: SMAG_RS10485

5. Acetate Coenzyme A Ligase (ADP-Forming), EC 6.2.1.13
   ATP + CoA + Propionate => ADP + phosphate + Propanoyl-CoA  (cytosol)
   Genes: unknown gene and SMAG_RS10605

Genes: SMAG_RS14995, SMAG_RS07695, SMAG_RS07965, SMAG_RS10605, SMAG_RS07925, SMAG_RS10485, SMAG_RS15060